Cardiolipin Biosynthesis CL(15:0/21:0/21:0/24:0) (SMP0300234)

Organism: Mus musculus
Category: Metabolite Pathway / Metabolic

Summary
Cardiolipin (CL) is an important component of the inner mitochondrial membrane where it constitutes about 20% of the total lipid composition. It is essential for the optimal function of numerous enzymes that are involved in mitochondrial energy metabolism (Wikipedia). Cardiolipin biosynthesis occurs mainly in the mitochondria, but there also exists an alternative synthesis route for CDP-diacylglycerol that takes place in the endoplasmic reticulum. This second route may supplement this pathway. All membrane-localized enzymes are coloured dark green in the image. First, dihydroxyacetone phosphate (or glycerone phosphate) from glycolysis is used by the cytosolic enzyme glycerol-3-phosphate dehydrogenase [NAD(+)] to synthesize sn-glycerol 3-phosphate. Second, the mitochondrial outer membrane enzyme glycerol-3-phosphate acyltransferase esterifies an acyl-group to the sn-1 position of sn-glycerol 3-phosphate to form 1-acyl-sn-glycerol 3-phosphate (lysophosphatidic acid or LPA). Third, the enzyme 1-acyl-sn-glycerol-3-phosphate acyltransferase converts LPA into phosphatidic acid (PA or 1,2-diacyl-sn-glycerol 3-phosphate) by esterifying an acyl-group to the sn-2 position of the glycerol backbone. PA is then transferred to the inner mitochondrial membrane to continue cardiolipin synthesis. Fourth, magnesium-dependent phosphatidate cytidylyltransferase catalyzes the conversion of PA into CDP-diacylglycerol. Fifth, CDP-diacylglycerol--glycerol-3-phosphate 3-phosphatidyltransferase synthesizes phosphatidylglycerophosphate (PGP). Sixth, phosphatidylglycerophosphatase and protein-tyrosine phosphatase dephosphorylates PGP to form phosphatidylglycerol (PG). Last, cardiolipin synthase catalyzes the synthesis of cardiolipin by transferring a phosphatidyl group from a second CDP-diacylglycerol to PG. It requires a divalent metal cation cofactor.

References
PMID 3027100, PMID 3755721, PMID 3015943, PMID 1721057, PMID 16682971, PMID 16141072